formaldehyde assimilation I (serine pathway) in Bifidobacterium adolescentis
Subsystem of protein (wtscott31/megasphaera-mjr8396c-gem), a genome-scale metabolic model of Bifidobacterium adolescentis. It holds 10 reactions and 7 genes.

1. (S)-Malate:CoA ligase (ADP-forming), EC 6.2.1.9
   ATP + CoA + L-Malate => Phosphate + ADP + Malyl-CoA  (cytosol)
   Genes: WP_003809275.1 and WP_011743184.1

2. 3-phospho-D-glycerate 1,2-phosphomutase, EC 5.4.2.11
   H+ + 1,3-Bisphospho-D-glycerate => DPG  (cytosol)
   Genes: WP_003808215.1

3. 2,3-bisphospho-D-glycerate 2-phosphohydrolase, EC 5.4.2.11
   H2O + DPG => Phosphate + 2 H+ + 3-Phosphoglycerate  (cytosol)
   Genes: WP_003808215.1

4. 2-Phospho-D-glycerate 2,3-phosphomutase, EC 5.4.2.11
   2-Phospho-D-glycerate <=> 3-Phosphoglycerate  (cytosol)
   Genes: WP_003808215.1

5. 3-Phospho-D-erythronate hydro-lyase, EC 4.2.1.11
   3-Phospho-D-erythronate <=> H2O + Phosphoenol-4-deoxy-3-tetrulosonate  (cytosol)
   Genes: WP_003808948.1

6. ATP:(R)-glycerate 2-phosphotransferase, EC 2.7.1.165
   ATP + Glycerate => H+ + ADP + 2-Phospho-D-glycerate  (cytosol)
   Genes: WP_038444851.1

7. 2-phospho-D-glycerate hydro-lyase (phosphoenolpyruvate-forming), EC 4.2.1.11
   2-Phospho-D-glycerate <=> H2O + Phosphoenolpyruvate  (cytosol)
   Genes: WP_003808948.1

8. phosphate:oxaloacetate carboxy-lyase (adding phosphate;phosphoenolpyruvate-forming), EC 4.1.1.31
   H2O + CO2 + Phosphoenolpyruvate => Phosphate + H+ + Oxaloacetate  (cytosol)
   Genes: WP_003807205.1

9. 5,10-Methylenetetrahydrofolate:glycine hydroxymethyltransferase, EC 2.1.2.1
   H2O + Glycine + 5-10-Methylenetetrahydrofolate <=> L-Serine + Tetrahydrofolate  (cytosol)
   Genes: WP_038444527.1

10. 5,10-methylenetetrahydromethanopterin:glycine hydroxymethyltransferase, EC 2.1.2.1
   L-Serine + H4MPT => H2O + Glycine + 5,10-Methylenetetrahydromethanopterin  (cytosol)
   Genes: WP_038444527.1 Closed in the default model.

Genes: WP_003807205.1, WP_003808948.1, WP_038444527.1, WP_003809275.1, WP_011743184.1, WP_003808215.1, WP_038444851.1